Lactobacillus sakei strain Probio65 (Tjmoutinho/Lactobacillus): Glycerolipid metabolism
Organism: Latilactobacillus sakei
4 reactions and 8 genes.
The model file names no subsystems; reactions are grouped by the subsystem or pathway that their identifiers have in BiGG, VMH, KEGG or MetaCyc, so a group may be only a fragment of its pathway.

1. ATP:glycerol 3-phosphotransferase, EC 2.7.1.30
   ATP + Glycerol ⇌ ADP + H+ + Glycerol-3-phosphate  (cytosol)
   Genes: 1599__SBML_DOT5SBML_DOT__peg_._1805

2. Glycerol:NAD+ oxidoreductase, EC 1.1.1.-, 1.1.1.1, 1.1.1.21
   NAD + Glycerol ⇌ NADH + H+ + D-Glyceraldehyde  (cytosol)
   Genes: 1599__SBML_DOT5SBML_DOT__peg_._1214 or 1599__SBML_DOT5SBML_DOT__peg_._144 or 1599__SBML_DOT5SBML_DOT__peg_._1530 or 1599__SBML_DOT5SBML_DOT__peg_._1688 or 1599__SBML_DOT5SBML_DOT__peg_._919

3. propane-1,3-diol:NAD+ 1-oxidoreductase, EC 1.1.1.202
   NAD + 1,3-Propanediol ⇌ NADH + H+ + 3-Hydroxypropanal  (cytosol)
   Genes: 1599__SBML_DOT5SBML_DOT__peg_._1215 or 1599__SBML_DOT5SBML_DOT__peg_._1215

4. Digalactosyl-diacylglycerol galactohydrolase, EC 3.2.1.22
   H2O + DGDG ⇌ Galactose + MGDG  (cytosol)
   Genes: 1599__SBML_DOT5SBML_DOT__peg_._1354